Variovorax_paradoxus_EPS_SEED_model (yw595/SEED): Pentose and glucuronate interconversions
Organism: Variovorax paradoxus EPS
11 reactions and 16 genes.
The model file names no subsystems; reactions are grouped by the subsystem or pathway that their identifiers have in BiGG, VMH, KEGG or MetaCyc, so a group may be only a fragment of its pathway.

- H2O + NADP + 2,5-Dioxopentanoate <=> NADPH + 2-Oxoglutarate + 2 H+ in the cytosol. 2,5-dioxopentanoate:NADP+ 5-oxidoreductase (EC 1.2.1.26), encoded by (peg.1148) or (peg.4588) or (peg.1953).
- D-Xylonate => H2O + 2-Dehydro-3-deoxy-D-xylonate in the cytosol. D-Xylonate hydro-lyase (EC 4.2.1.82), encoded by peg.5446.
- ATP + L-Ribulose <=> ADP + L-ribulose-5-phosphate in the cytosol. ATP:L-ribulose 5-phosphotransferase (EC 2.7.1.16), encoded by peg.2708.
- L-ribulose-5-phosphate <=> D-Xylulose5-phosphate in the cytosol. L-ribulose-5-phosphate 4-epimerase (EC 5.1.3.4), encoded by peg.2709.
- ATP + D-Lyxulose <=> ADP + D-Xylulose5-phosphate in the cytosol. ATP:D-xylulose 5-phosphotransferase (EC 2.7.1.17), encoded by (peg.1236) or (peg.362).
- D-Altronate => H2O + 2-keto-3-deoxygluconate in the cytosol. D-Altronate hydro-lyase (EC 4.2.1.7), encoded by peg.833.
- NAD + Xylitol <=> NADH + H+ + D-Lyxulose in the cytosol. Xylitol:NAD+ 2-oxidoreductase (D-xylulose-forming) (EC 1.1.1.9), encoded by (peg.4113) or (peg.363).
- NAD + D-Lyxitol <=> NADH + H+ + D-Lyxulose in the cytosol. D-arabinitol:NAD 4-oxidoreductase (EC 1.1.1.11), encoded by peg.1231.
- ATP + D-Ribulose <=> ADP + D-Ribulose5-phosphate in the cytosol. ATP:D-ribulose 5-phosphotransferase (EC 2.7.1.16), encoded by peg.2708.
- UTP + Glucose-1-phosphate <=> PPi + UDP-glucose in the cytosol. UTP:alpha-D-glucose-1-phosphate uridylyltransferase (EC 2.7.7.9), encoded by peg.1438.
- H2O + 2 NAD + UDP-glucose <=> 2 NADH + 3 H+ + UDPglucuronate in the cytosol. UDPglucose:NAD+ oxidoreductase (EC 1.1.1.22), encoded by (peg.4741) or (peg.5732) or (peg.3091).

Genes: peg.1236, peg.362, peg.1148, peg.4588, peg.1953, peg.5446, peg.2708, peg.833, peg.4113, peg.363, peg.4741, peg.5732, peg.3091, peg.1231, peg.1438, peg.2709